beta-Alanine metabolism in Prevotella sp. 885 (metagenomic species pangenome msp_0229)
Subsystem of Gut microbiome atlas model msp_0229, a genome-scale metabolic model of Prevotella sp. 885 (metagenomic species pangenome msp_0229). It holds 5 reactions.
The model file names no subsystems; reactions are grouped by the subsystem or pathway that their identifiers have in BiGG, VMH, KEGG or MetaCyc, so a group may be only a fragment of its pathway.

- L-Aspartate + H+ -> CO2 + beta-Alanine in the cytosol. L-Aspartate 1-carboxy-lyase (EC 4.1.1.11, 4.1.1.15), no gene assigned.
- ATP + beta-Alanine + Pantoate -> PPi + AMP + PAN in the cytosol. (R)-Pantoate:beta-alanine ligase (AMP-forming) (EC 6.3.2.1), no gene assigned.
- H2O + NAD + 3-Aminopropanal -> NADH + 2 H+ + beta-Alanine in the cytosol. beta-Aminopropion aldehyde:NAD+ oxidoreductase (EC 1.2.1.3), no gene assigned.
- 3-Hydroxypropanoyl-CoA <-> H2O + Acrylyl-CoA in the cytosol. 3-Hydroxypropionyl-CoA hydro-lyase (EC 4.2.1.17), no gene assigned.
- Acrylyl-CoA + FADH2 -> FAD + Propionyl-CoA in the cytosol. Propanoyl-CoA:(acceptor) 2,3-oxidoreductase (EC 1.3.99.3), no gene assigned.